One subsystem of AGORA2 Salmonella enterica subsp enterica serovar Enteritidis str CDC 2010K 1455, a genome-scale metabolic model of Salmonella enterica subsp enterica serovar Enteritidis str CDC 2010K 1455, version 2.01: 13 reactions and 13 genes.

1. pyridoxine 5-phosphate synthase, EC 2.6.99.2
   3-Amino-2-oxopropyl phosphate + 1-deoxy-D-xylulose 5-phosphate => 2 Water + proton + Pyridoxine 5-phosphate + hydrogenphosphate  (cytosol)
   Genes: 886724.3.111.peg

2. Pyridoxine 5-Phosphate Oxidase, EC 1.4.3.5
   O2 + Pyridoxine 5-phosphate => Hydrogen peroxide + Pyridoxal 5-phosphate  (cytosol)
   Genes: 886724.3.802.peg

3. Pyridoxal 5-Phosphate Phosphatase, EC 3.1.3.74
   Water + Pyridoxal 5-phosphate => hydrogenphosphate + Pyridoxal  (cytosol)
   Genes: 886724.3.1653_16.peg or 886724.3.4213_16.peg

4. Pyridoxal Kinase, EC 2.7.1.35
   ATP + Pyridoxal => ADP + proton + Pyridoxal 5-phosphate  (cytosol)
   Genes: 886724.3.3766_11.peg or 886724.3.804_11.peg

5. pyridoxine 5-phosphate oxidase (anaerboic, EC 1.4.3.5
   Nicotinamide adenine dinucleotide + Pyridoxine 5-phosphate => proton + Nicotinamide adenine dinucleotide - reduced + Pyridoxal 5-phosphate  (cytosol)

6. Erythronate 4-phosphate (4per) dehydrogenase, EC 1.1.1.290
   4-Phospho-D-erythronate + Nicotinamide adenine dinucleotide <=> proton + Nicotinamide adenine dinucleotide - reduced + 2-Oxo-3-hydroxy-4-phosphobutanoate  (cytosol)
   Genes: 886724.3.3697_3.peg

7. O-Phospho-4-hydroxy-L-threonine:2-oxoglutarate aminotransferase, EC 2.6.1.52
   L-glutamate + 2-Oxo-3-hydroxy-4-phosphobutanoate <=> 2-Oxoglutarate + O-Phospho-4-hydroxy-L-threonine  (cytosol)
   Genes: 886724.3.3559.peg

8. 4-Hydroxy-L-threonine synthase, EC 4.2.3.1
   Water + O-Phospho-4-hydroxy-L-threonine => 4-Hydroxy-L-threonine + hydrogenphosphate  (cytosol)
   Genes: SEEE1455_RS26730

9. NAD-dependent threonine 4-phosphate dehydrogenase, EC 1.1.1.262
   Nicotinamide adenine dinucleotide + O-Phospho-4-hydroxy-L-threonine <=> 2-Amino-3-oxo-4-phosphonooxybutyrate + proton + Nicotinamide adenine dinucleotide - reduced  (cytosol)
   Genes: 886724.3.422_6.peg

10. Pyridoxine biosynthesis glutamine amidotransferase, EC 2.4.2.-
   Glyceraldehyde 3-phosphate + L-glutamine + D-ribulose 5-phosphate(2-) => L-glutamate + 3 Water + proton + hydrogenphosphate + Pyridoxal 5-phosphate  (cytosol)

11. Pyridoxamine Kinase, EC 2.7.1.35
   ATP + Pyridoxamine => ADP + proton + Pyridoxamine 5-phosphate  (cytosol)
   Genes: SEEE1455_RS27680 or SEEE1455_RS41395

12. Pyridoxamine 5-Phosphate Oxidase, EC 1.4.3.5
   Water + O2 + Pyridoxamine 5-phosphate => Hydrogen peroxide + Ammonium + Pyridoxal 5-phosphate  (cytosol)
   Genes: SEEE1455_RS27670

13. Pyridoxine Kinase, EC 2.7.1.35
   ATP + Pyridoxine => ADP + proton + Pyridoxine 5-phosphate  (cytosol)
   Genes: SEEE1455_RS27680 or SEEE1455_RS41395

Subsystem: Vitamin B6 metabolism